AGORA2 Bacteroides sp 3 1 19: Aminosugar metabolism
Organism: Bacteroides sp 3 1 19
17 reactions and 31 genes.

- N,N-diacetylchitobiose + Water <-> 2 N-acetyl-D-glucosamine in the cytosol. Hexosaminidase (EC 3.2.1.52), encoded by 469592.4.peg.1473 or 469592.4.peg.2927 or 469592.4.peg.3315 or 469592.4.peg.3850 or 469592.4.peg.3888 or 469592.4.peg.4241 or 469592.4.peg.818.
- N-acetyl-D-glucosamine <-> N-acetyl-D-mannosamine in the cytosol. N-Acetylglucosamine 2-Epimerase (EC 5.1.3.8), encoded by 469592.4.peg.3895 or 469592.4.peg.813.
- N-acetyl-D-mannosamine + Water + Phosphoenolpyruvate -> N-acetylneuraminate + hydrogenphosphate in the cytosol. N-acetylneuraminate synthase (EC 2.5.1.56, 4.1.3.19), encoded by 469592.4.peg.2463.
- N-acetylneuraminate -> N-acetyl-D-mannosamine + Pyruvate in the cytosol. N-Acetylneuraminate lyase (EC 4.1.3.3), encoded by 469592.4.peg.812.
- Water + UDP-N-acetyl-alpha-D-glucosamine(2-) <-> N-acetyl-D-mannosamine + proton + UDP in the cytosol. UDP-N-acetyl-D-glucosamine 2-epimerase (Hydrolysis) (EC 3.2.1.183, 5.1.3.14, 5.1.3.7), encoded by 469592.4.peg.2474 or 469592.4.peg.2543 or 469592.4.peg.3881 or 469592.4.peg.726.
- N-acetylneuraminate + CTP -> CMP-N-acetyl-beta-neuraminate(2-) + Diphosphate in the cytosol. CMP Sialic Acid Synthase (EC 2.7.7.43), encoded by 469592.4.peg.2464.
- N-acetyl-D-mannosamine 6-phosphate(2-) <-> N-acetyl-D-glucosamine 6-phosphate(2-) in the cytosol. N-acetylmannosamine 6-phosphate epimerase (EC 5.1.3.9), encoded by 469592.4.peg.2439.
- N-acetyl-D-glucosamine 6-phosphate(2-) + Water -> Acetate + D-Glucosamine 6-phosphate in the cytosol. N-Acetylglucosamine-6-Phosphate Deacetylase (EC 3.5.1.25), encoded by 469592.4.peg.1012 or (469592.4.peg.3516 and 469592.4.peg.3517).
- D-Glucosamine 6-phosphate + Water -> D-Fructose 6-phosphate + Ammonium in the cytosol. Glucosamine-6-Phosphate Deaminase (EC 3.5.99.6), encoded by 469592.4.peg.3518 or 469592.4.peg.448.
- D-Fructose 6-phosphate + L-glutamine -> D-Glucosamine 6-phosphate + L-glutamate in the cytosol. Glutamine-Fructose-6-Phosphate Transaminase (EC 2.6.1.16), no gene assigned.
- CDPglucose -> CDP-4-dehydro-6-deoxy-D-glucose + Water in the cytosol. CDPglucose 4,6-hydro-lyase (EC 4.2.1.45), encoded by 469592.4.peg.2785.
- N-Acetyl-D-glucosamine 1-phosphate + proton + UTP -> Diphosphate + UDP-N-acetyl-alpha-D-glucosamine(2-) in the cytosol. UDP-N-Acetylglucosamine Diphosphorylase (EC 2.7.7.23), encoded by 469592.4.2917_5_4.peg.
- UDP-N-acetyl-alpha-D-glucosamine(2-) <-> UDP-N-acetyl-D-mannosamine in the cytosol. UDP-N-acetylglucosamine 2-epimerase (EC 5.1.3.14), encoded by 469592.4.peg.2474 or 469592.4.peg.2543 or 469592.4.peg.3881 or 469592.4.peg.726.
- UDP-N-acetyl-D-mannosamine + Undecaprenyl diphospho N-acetyl-glucosamine <-> N-Acetyl-beta-D-mannosaminyl-1,4-N-acetyl-D- glucosaminyldiphosphoundecaprenol + proton + UDP in the cytosol. beta-1,4-N-acetylmannosaminyltransferase (EC 2.4.1.187), encoded by 469592.4.peg.3880.
- UDP-N-acetyl-alpha-D-glucosamine(2-) <-> UDP-N-acetyl-D-galactosamine(2-) in the cytosol. UDP-N-Acetylglucosamine 4-Epimerase (EC 5.1.3.7), encoded by 469592.4.peg.3787 or 469592.4.peg.3864 or 469592.4.peg.733.
- (R)-3-Hydroxytetradecanoyl-[acyl-carrier protein] + UDP-N-acetyl-alpha-D-glucosamine(2-) <-> acyl carrier protein + UDP-3-O-(3-hydroxytetradecanoyl)-N-acetylglucosamine in the cytosol. UDP-N-acetylglucosamine acyltransferase (EC 2.3.1.129), encoded by 469592.4.peg.2183 or 469592.4.peg.3659.
- Phosphoenolpyruvate + UDP-N-acetyl-alpha-D-glucosamine(2-) <-> hydrogenphosphate + UDP-N-acetyl-3-O-(1-carboxyvinyl)-D-glucosamine in the cytosol. UDP-N-acetylglucosamine 1-carboxyvinyltransferase (EC 2.5.1.7), encoded by 469592.4.peg.3755.

Genes: 469592.4.peg.3895, 469592.4.peg.813, 469592.4.peg.2463, 469592.4.peg.812, 469592.4.peg.1012, 469592.4.peg.3516, 469592.4.peg.3517, 469592.4.peg.1473, 469592.4.peg.2927, 469592.4.peg.3315, 469592.4.peg.3850, 469592.4.peg.3888, 469592.4.peg.4241, 469592.4.peg.818, 469592.4.peg.2439, 469592.4.peg.2785, 469592.4.peg.2464, 469592.4.peg.3518, 469592.4.peg.448, 469592.4.peg.3880, 469592.4.peg.2474, 469592.4.peg.2543, 469592.4.peg.3881, 469592.4.peg.726, 469592.4.peg.3787, 469592.4.peg.3864, 469592.4.peg.733, 469592.4.peg.2183, 469592.4.peg.3659, 469592.4.peg.3755, 469592.4.2917_5_4.peg